One subsystem of Lactobacillus casei A2-362 (Tjmoutinho/Lactobacillus), a genome-scale metabolic model of Lacticaseibacillus casei: 6 reactions and 3 genes.
The model file names no subsystems; reactions are grouped by the subsystem or pathway that their identifiers have in BiGG, VMH, KEGG or MetaCyc, so a group may be only a fragment of its pathway.

reaction | equation | compartment | EC | gene rule | PMID
chenodeoxycholoyltaurine amidohydrolase | H2O + Taurochenodeoxycholate <=> Taurine + Chenodiol | cytosol | 3.5.1.24, 3.5.1.74 | 1051653_._3_._peg_._1120 or 1051653_._3_._peg_._441 | -
Taurocholate amidohydrolase | H2O + Taurocholate <=> Taurine + Cholate | cytosol | 3.5.1.24 | 1051653_._3_._peg_._1120 or 1051653_._3_._peg_._441 | -
Glycocholate amidohydrolase | H2O + Glycocholate <=> Glycine + Cholate | cytosol | 3.5.1.24 | 1051653_._3_._peg_._1120 or 1051653_._3_._peg_._441 | -
Glycochenodeoxycholate amidohydrolase | H2O + Glycochenodeoxycholate <=> Glycine + Chenodiol | cytosol | 3.5.1.24 | 1051653_._3_._peg_._1120 or 1051653_._3_._peg_._441 | -
3alpha,7alpha,12alpha-trihydroxy-5beta-cholanoyl-CoA:propanoyl-CoA C-acyltransferase | Propionyl-CoA + Choloyl-CoA <=> CoA + 3alpha,7alpha,12alpha-Trihydroxy-5beta-24-oxocholestanoyl-CoA | cytosol | 2.3.1.176 | 1051653_._3_._peg_._3030 | -
Propanoyl-CoA:acetyl-CoA C-acyltransferase | Propionyl-CoA + Chenodeoxycholoyl-CoA <=> CoA + 3alpha,7alpha-Dihydroxy-5beta-24-oxocholestanoyl-CoA | cytosol | 2.3.1.176 | 1051653_._3_._peg_._3030 | -

Genes: 1051653_._3_._peg_._1120, 1051653_._3_._peg_._441, 1051653_._3_._peg_._3030

Subsystem: Primary bile acid biosynthesis